ATP-driven transport in Lactobacillus curvatus MRS6
Subsystem of EMBL GEMs Lactobacillus curvatus MRS6, a genome-scale metabolic model of Lactobacillus curvatus MRS6. It holds 3 reactions and 4 genes.
The model file names no subsystems; reactions are grouped by the subsystem or pathway that their identifiers have in BiGG, VMH, KEGG or MetaCyc, so a group may be only a fragment of its pathway.

- ATP [cytosol] + H2O [cytosol] + L-Arginine [extracellular space] → ADP [cytosol] + L-Arginine [cytosol] + H+ [cytosol] + Phosphate [cytosol]. L-arginine transport via ABC system (EC 3.6.3.21), encoded by WP_039098561.1 and WP_089556397.1 and WP_089557397.1.
- ATP [cytosol] + H2O [cytosol] + L-Lysine [extracellular space] → ADP [cytosol] + H+ [cytosol] + L-Lysine [cytosol] + Phosphate [cytosol]. L-lysine transport via ABC system (EC 3.6.3.21), encoded by WP_076800403.1.
- ATP [cytosol] + H2O [cytosol] + L-Threonine [extracellular space] → ADP [cytosol] + H+ [cytosol] + Phosphate [cytosol] + L-Threonine [cytosol]. L-threonine transport via ABC system, no gene assigned.

Genes: WP_039098561.1, WP_089556397.1, WP_089557397.1, WP_076800403.1